Alternate Carbon Metabolism in an organism or community that the file does not name
Subsystem of iCBI676_SEED_model (TrinhLab/ctherm-gem), a genome-scale metabolic model of an organism or community that the file does not name. It holds 26 reactions and 30 genes.
The model file names no subsystems; reactions are grouped by the subsystem or pathway that their identifiers have in BiGG, VMH, KEGG or MetaCyc, so a group may be only a fragment of its pathway.

1. cellobiose glucohydrolase, EC 3.2.1.21, 3.2.1.74
   CELB + H2O => 2 D-Glucose  (cytosol_0)
   Genes: CLO1313_RS05115_CDS_1 or CLO1313_RS10225_CDS_1 or CLO1313_RS04225_CDS_1

2. Glycine 2 oxoglutarate aminotransferase, EC 2.6.1.4, 2.6.1.44
   2-Oxoglutarate + Glycine => Glyoxalate + L-Glutamate  (cytosol_0)
   Genes: CLO1313_RS09935_CDS_1

3. ATP glycerol 3 phosphotransferase, EC 2.7.1.30
   Glycerol + ATP => Glycerol-3-phosphate + H+ + ADP  (cytosol_0)
   Genes: CLO1313_RS00380_CDS_1

4. ATP D fructose 6 phosphotransferase, EC 2.7.1.1, 2.7.1.4
   D-Fructose + ATP => ADP + H+ + D-fructose-6-phosphate  (cytosol_0)
   Genes: CLO1313_RS09265_CDS_1

5. D Ribose 1 5 phosphomutase, EC 5.4.2, 5.4.2.2, 5.4.2.7
   Ribose 1-phosphate => ribose-5-phosphate  (cytosol_0)
   Genes: CLO1313_RS05070_CDS_1 or CLO1313_RS07800_CDS_1

6. D Glycerate NAD plus 2 oxidoreductase, EC 1.1.1.26, 1.1.1.29, 1.1.1.81
   Glycerate + NAD => Hydroxypyruvate + H+ + NADH  (cytosol_0)
   Genes: CLO1313_RS09880_CDS_1

7. ATP D xylulose 5 phosphotransferase, EC 2.7.1.17
   D-Lyxulose + ATP => H+ + ADP + D-Xylulose5-phosphate  (cytosol_0)
   Genes: unknown gene

8. D mannose 6 phosphate 1 6 phosphomutase, EC 5.4.2.8
   D-mannose-6-phosphate => D-Mannose1-phosphate  (cytosol_0)
   Genes: CLO1313_RS05070_CDS_1 or CLO1313_RS05760_CDS_1 or CLO1313_RS13370_CDS_1

9. N Acetyl D glucosamine 6 phosphate amidohydrolase, EC 3.5.1.25
   H2O + N-Acetyl-D-glucosamine 6-phosphate => Acetate + D-Glucosamine phosphate  (cytosol_0)
   Genes: CLO1313_RS14490_CDS_1

10. L Fuculose 1 phosphate lactaldehyde lyase, EC 4.1.2.17
   L-Fuculose1-phosphate => Glycerone-phosphate + L-Lactaldehyde  (cytosol_0)
   Genes: CLO1313_RS09650_CDS_1

11. sn Glycerol 3 phosphate NADP plus 2 oxidoreductase, EC 1.1.1.94
   Glycerone-phosphate + H+ + NADPH => NADP + Glycerol-3-phosphate  (cytosol_0)
   Genes: CLO1313_RS06065_CDS_1

12. 2 deoxy D ribose 1 phosphate 1 5 phosphomutase, EC 5.4.2.7
   deoxyribose-1-phosphate => deoxyribose-5-phosphate  (cytosol_0)
   Genes: CLO1313_RS07800_CDS_1

13. 2 deoxy D ribose 5 phosphate acetaldehyde lyase D glyceraldehyde 3 phosphate forming, EC 4.1.2.4
   deoxyribose-5-phosphate => Acetaldehyde + Glyceraldehyde3-phosphate  (cytosol_0)
   Genes: CLO1313_RS11920_CDS_1 or CLO1313_RS13275_CDS_1 or CLO1313_RS13340_CDS_1

14. Acetaldehyde NAD plus oxidoreductase, EC 1.2.1.3, 1.2.1.5
   Acetaldehyde + NAD + H2O => 2 H+ + Acetate + NADH  (cytosol_0)
   Genes: CLO1313_RS14795_CDS_1

15. Acetaldehyde NADP plus oxidoreductase, EC 1.2.1.-, 1.2.1.4, 1.2.1.5
   H2O + Acetaldehyde + NADP => NADPH + Acetate + 2 H+  (cytosol_0)
   Genes: CLO1313_RS14795_CDS_1

16. ATP D tagatose 6 phosphate 1 phosphotransferase, EC 2.7.1.144
   ATP + D-Tagatose 6-phosphate => H+ + ADP + D-Tagatose 1,6-biphosphate  (cytosol_0)
   Genes: CLO1313_RS05090_CDS_1 or CLO1313_RS09485_CDS_1 or CLO1313_RS13340_CDS_1

17. D tagatose 1 6 bisphosphate D glyceraldehyde 3 phosphate lyase glycerone phosphate forming, EC 4.1.2.40
   D-Tagatose 1,6-biphosphate => Glycerone-phosphate + Glyceraldehyde3-phosphate  (cytosol_0)
   Genes: CLO1313_RS09480_CDS_1

18. Lactose galactohydrolase, EC 3.2.1.108, 3.2.1.23
   H2O + LACT => Galactose + D-Glucose  (cytosol_0)
   Genes: CLO1313_RS14535_CDS_1

19. propanoyl CoA formate C propanoyltransferase, EC 2.3.1, 2.3.1.54
   2-Oxobutyrate + CoA => Formate + Propionyl-CoA  (cytosol_0)
   Genes: CLO1313_RS08685_CDS_1

20. propanoyl CoA phosphate propanoyltransferase, EC 2.3.1.222, 2.3.1.8
   Propionyl-CoA + Phosphate => Propionyl phosphate + CoA  (cytosol_0)
   Genes: CLO1313_RS06030_CDS_1 or CLO1313_RS06500_CDS_1

21. propanoyl CoA oxaloacetate C propanoyltransferase thioester hydrolysing 1 carboxyethyl forming, EC 4.1.3.31
   Propionyl-CoA + H2O + Oxaloacetate => H+ + 2-Methylcitrate + CoA  (cytosol_0)
   Genes: CLO1313_RS02945_CDS_1

22. alpha D Glucose 1 phosphate 1 6 phosphomutase, EC 5.4.2.2, 5.4.2.5, 5.4.2.8
   Glucose-1-phosphate => D-glucose-6-phosphate  (cytosol_0)
   Genes: CLO1313_RS05070_CDS_1

23. CustomReaction
   H2O + cdiGMP => 5-Phosphoguanylyl(3->5)guanosine + H+  (cytosol_0)
   Genes: CLO1313_RS09170_CDS_1

24. Phenylacetaldehyde NAD plus oxidoreductase, EC 1.2.1.39, 1.2.1.5
   H2O + alpha-Tolualdehyde + NAD => PACT + NADH + H+  (cytosol_0)
   Genes: unknown gene

25. Phenylacetate CoA ligase, EC 6.2.1.30
   CoA + PACT + ATP => Phenylacetyl-CoA + 2 H+ + AMP + PPi  (cytosol_0)
   Genes: CLO1313_RS08140_CDS_1 or CLO1313_RS01925_CDS_1

26. CustomReaction, EC 4.1.1.41, 4.1.1.9
   D-methylmalonyl-CoA [cytosol_0] + H+ [extracellular space] => CO2 [cytosol_0] + Propionyl-CoA [cytosol_0]
   Genes: CLO1313_RS08660_CDS_1

Genes: CLO1313_RS05115_CDS_1, CLO1313_RS10225_CDS_1, CLO1313_RS04225_CDS_1, CLO1313_RS09935_CDS_1, CLO1313_RS14795_CDS_1, CLO1313_RS06065_CDS_1, CLO1313_RS00380_CDS_1, CLO1313_RS09265_CDS_1, CLO1313_RS06030_CDS_1, CLO1313_RS06500_CDS_1, CLO1313_RS02945_CDS_1, CLO1313_RS05070_CDS_1, CLO1313_RS07800_CDS_1, CLO1313_RS11920_CDS_1, CLO1313_RS13275_CDS_1, CLO1313_RS13340_CDS_1, CLO1313_RS09480_CDS_1, CLO1313_RS09880_CDS_1, CLO1313_RS05760_CDS_1, CLO1313_RS13370_CDS_1, CLO1313_RS14490_CDS_1, CLO1313_RS09650_CDS_1, CLO1313_RS08140_CDS_1, CLO1313_RS01925_CDS_1, CLO1313_RS05090_CDS_1, CLO1313_RS09485_CDS_1, CLO1313_RS14535_CDS_1, CLO1313_RS08685_CDS_1, CLO1313_RS09170_CDS_1, CLO1313_RS08660_CDS_1